Pathway: Metabolic pathways - Rhinolophus ferrumequinum (greater horseshoe bat) (part 8 of 15)
KEGG pathway rfq01100
Organism: Rhinolophus ferrumequinum (greater horseshoe bat) (Eukaryotes > Animals > Mammals > Chiroptera)
The steps and any description are KEGG's general ones. This genome's genes are matched to them by orthology.

Further reactions:
ADP + Orthophosphate <=> ATP + H2O. ATP + H2O <=> ADP + Orthophosphate (R00086, EC 3.6.1.15, 3.6.1.5, 3.6.1.-). Catalysed by adenosinetriphosphatase: ENTPD2 (117031480); apyrase: ENTPD8 (117031929), ENTPD1 (117035962), ENTPD3 (117037302); nucleoside-triphosphatase: NTPCR (117018633).
Malonyl-[acyl-carrier protein] + Hexadecanoyl-[acp] <=> 3-Oxostearoyl-[acp]. Hexadecanoyl-[acp] + Malonyl-[acyl-carrier protein] <=> 3-Oxostearoyl-[acp] + Acyl-carrier protein + CO2 (R07762, EC 2.3.1.179, 2.3.1.199). Catalysed by 3-oxoacyl-[acyl-carrier-protein] synthase II: OXSM; elongation of very long chain fatty acids protein 6: ELOVL6 (117021995).
Octanoyl-[acp] <=> Octanoic acid. Octanoyl-[acp] + H2O <=> Acyl-carrier protein + Octanoic acid (R08157, EC 3.1.2.21). Catalysed by medium-chain acyl-[acyl-carrier-protein] hydrolase: OLAH.
Decanoyl-[acp] <=> Decanoic acid. Decanoyl-[acp] + H2O <=> Acyl-carrier protein + Decanoic acid (R08158, EC 3.1.2.21). Catalysed by medium-chain acyl-[acyl-carrier-protein] hydrolase: OLAH.
Tetradecanoyl-[acp] <=> Tetradecanoic acid. Tetradecanoyl-[acp] + H2O <=> Acyl-carrier protein + Tetradecanoic acid (R08159, EC 3.1.2.14). Catalysed by fatty acid synthase, animal type: FASN.
Hexadecanoyl-[acp] <=> Hexadecanoic acid. Hexadecanoyl-[acp] + H2O <=> Acyl-carrier protein + Hexadecanoic acid (R01706, EC 2.3.1.85). Catalysed by fatty acid synthase, animal type: FASN.
Hexadecanoic acid <=> Palmitoyl-CoA. Palmitoyl-CoA + H2O <=> CoA + Hexadecanoic acid (R01274, EC 3.1.2.2, 3.1.2.22). Catalysed by acyl-coenzyme A thioesterase 1/2/4: 117022754, ACOT4 (117022756); palmitoyl-protein thioesterase: PPT2 (117017009), PPT1 (117026674); acyl-coenzyme A thioesterase 7: ACOT7 (117027445).
Palmitoyl-CoA + Retinol <=> CoA + Retinyl palmitate (R02367, EC 2.3.1.76). Catalysed by diacylglycerol O-acyltransferase 1: DGAT1; diacylglycerol O-acyltransferase 2-like protein 4: 117025069.
Links Retinyl palmitate and Hexadecanoic acid + Retinol. Retinyl palmitate + H2O <=> Retinol + Hexadecanoic acid (R02368, EC 3.1.1.-). Catalysed by patatin-like phospholipase domain-containing protein 4: PNPLA4 (117020533).
Retinol <=> Retinal. Retinol + NAD+ <=> Retinal + NADH + H+ (R02124, EC 1.1.1.1, 1.1.1.105). Catalysed by S-(hydroxymethyl)glutathione dehydrogenase / alcohol dehydrogenase: ADH5 (117022488); retinol dehydrogenase / 3alpha-hydroxysteroid dehydrogenase: DHRS9; retinol dehydrogenase 16: RDH16 (117028451), 117028452; 17beta-estradiol 17-dehydrogenase / all-trans-retinol dehydrogenase (NAD+) / 3alpha(17beta)-hydroxysteroid dehydrogenase (NAD+): 117028833; alcohol dehydrogenase 1/7: 117022100, ADH1C (117022272), ADH7 (117022649); alcohol dehydrogenase 6: ADH6 (117022476); alcohol dehydrogenase 4: ADH4 (117022098); all-trans-retinol dehydrogenase (NAD+): SDR16C5 (117033801); dehydrogenase/reductase SDR family member 7C: DHRS7C (117013501).
Retinal <=> beta-Carotene. beta-Carotene + Oxygen <=> 2 Retinal (R00032, EC 1.13.11.63). Catalysed by beta-carotene 15,15'-dioxygenase: BCO1 (117035481).
Retinal <=> Retinoate. Retinal + NAD+ + H2O <=> Retinoate + NADH + H+ (R02123, EC 1.2.1.36). Catalysed by retinal dehydrogenase: ALDH1A3 (117018946), ALDH1A2 (117023969), ALDH1A1 (117032327).
Retinoate <=> all-trans-4-Hydroxyretinoic acid. Retinoate + [Reduced NADPH---hemoprotein reductase] + Oxygen <=> all-trans-4-Hydroxyretinoic acid + [Oxidized NADPH---hemoprotein reductase] + H2O (R08392, EC 1.14.14.1, 1.14.14.-). Catalysed by cytochrome P450 family 1 subfamily A1: 117024155; cytochrome P450 family 1 subfamily A2: 117022727; cytochrome P450 family 2 subfamily A: 117035077; cytochrome P450 family 2 subfamily B: 117035075; cytochrome P450 family 2 subfamily C: 117036205, 117036207, 117036211, 117036262, 117036412; cytochrome P450 family 2 subfamily S1: 117035080; cytochrome P450 family 2 subfamily W1: 117016421; cytochrome P450 family 3 subfamily A: 117024570, 117024571, 117024573; cytochrome P450 family 26 subfamily A: 117035782; cytochrome P450 family 26 subfamily B: 117032731; cytochrome P450 family 26 subfamily C: 117036326.
Retinal <=> Retinoate. Retinal + Oxygen + H2O <=> Retinoate + Hydrogen peroxide (R02125, EC 1.2.3.1). Catalysed by aldehyde oxidase: AOX1 (117025797), 117025942, 117026362.
Links Retinol and Retinyl ester. Acyl-CoA + Retinol <=> CoA + Retinyl ester (R02366, EC 2.3.1.76). Catalysed by diacylglycerol O-acyltransferase 1: DGAT1; diacylglycerol O-acyltransferase 2-like protein 4: 117025069.
Links Retinyl ester and 11-cis-Retinol. Retinyl ester + H2O <=> 11-cis-Retinol + Fatty acid (R08388, EC 3.1.1.64). Catalysed by retinoid isomerohydrolase / lutein isomerase: RPE65 (117027287).
11-cis-Retinol <=> 11-cis-Retinyl palmitate. Palmitoyl-CoA + 11-cis-Retinol <=> CoA + 11-cis-Retinyl palmitate (R08381, EC 2.3.1.76). Catalysed by diacylglycerol O-acyltransferase 1: DGAT1.
11-cis-Retinol <=> 11-cis-Retinyl palmitate. Palmitoylphosphatidylcholine + 11-cis-Retinol <=> 11-cis-Retinyl palmitate + 2-Acyl-sn-glycero-3-phosphocholine (R08389, EC 2.3.1.135). Catalysed by phosphatidylcholine-retinol O-acyltransferase: LRAT (117038411).
Retinol <=> Retinal. Retinol + NADP+ <=> Retinal + NADPH + H+ (R08379, EC 1.1.1.300, 1.1.1.-). Catalysed by short-chain dehydrogenase/reductase 3: DHRS3 (117026905); dehydrogenase/reductase SDR family member 4: 117023028; retinol dehydrogenase 8: RDH8 (117038225); retinol dehydrogenase 10: RDH10 (117033913); retinol dehydrogenase 11: RDH11 (117023980); retinol dehydrogenase 12: RDH12 (117022808); retinol dehydrogenase 13: RDH13 (117034860).
Links Retinol and Retinyl ester. Phosphatidylcholine + Retinol <=> 2-Acyl-sn-glycero-3-phosphocholine + Retinyl ester (R08387, EC 2.3.1.135). Catalysed by phosphatidylcholine-retinol O-acyltransferase: LRAT.
CoA <=> Acyl-carrier protein. CoA + Apo-[acyl-carrier protein] <=> Adenosine 3',5'-bisphosphate + Acyl-carrier protein (R01625, EC 2.7.8.-). Catalysed by 4'-phosphopantetheinyl transferase: AASDHPPT (117030066).
Pantetheine 4'-phosphate <=> Dephospho-CoA. Dephospho-CoA + H2O <=> Pantetheine 4'-phosphate + AMP (R03036, EC 3.6.1.9). Catalysed by ectonucleotide pyrophosphatase/phosphodiesterase family member 1/3: ENPP1 (117018100), ENPP3 (117020880).
Acetyl-CoA <=> Malonyl-CoA. Malonyl-CoA <=> Acetyl-CoA + CO2 (R00233, EC 4.1.1.9). Catalysed by malonyl-CoA decarboxylase: MLYCD (117034413).
Malonyl-CoA <=> Very-long-chain 3-oxoacyl-CoA. Very-long-chain acyl-CoA + Malonyl-CoA <=> Very-long-chain 3-oxoacyl-CoA + CO2 + CoA (R10825, EC 2.3.1.199). Catalysed by elongation of very long chain fatty acids protein 6: ELOVL6; elongation of very long chain fatty acids protein 2: ELOVL2 (117027580); elongation of very long chain fatty acids protein 5: ELOVL5 (117017122); elongation of very long chain fatty acids protein 1: ELOVL1 (117027008); elongation of very long chain fatty acids protein 3: ELOVL3 (117036338); elongation of very long chain fatty acids protein 4: ELOVL4 (117020585); elongation of very long chain fatty acids protein 7: ELOVL7 (117025282).
Acetoacetyl-CoA <=> Acetoacetate. Succinyl-CoA + Acetoacetate <=> Succinate + Acetoacetyl-CoA (R00410, EC 2.8.3.5). Catalysed by 3-oxoacid CoA-transferase: OXCT1 (117024983), OXCT2 (117026688).
Acetoacetyl-CoA <=> Acetoacetate. ATP + Acetoacetate + CoA <=> AMP + Diphosphate + Acetoacetyl-CoA (R01357, EC 6.2.1.16). Catalysed by acetoacetyl-CoA synthetase: AACS (117017630).
Cholesterol <=> Cholesterol sulfate. Cholesterol + Sulfate <=> Cholesterol sulfate + H2O (R08941, EC 3.1.6.2). Catalysed by steryl-sulfatase: STS (117021628).
Cholesterol <=> Cholesterol sulfate. Cholesterol + 3'-Phosphoadenylyl sulfate <=> Cholesterol sulfate + Adenosine 3',5'-bisphosphate (R08977, EC 2.8.2.2). Catalysed by alcohol sulfotransferase: SULT2B1 (117034349).
3alpha,7alpha-Dihydroxy-5beta-cholestane <=> 3alpha,7alpha,12alpha-Trihydroxy-5beta-cholestane. 3alpha,7alpha-Dihydroxy-5beta-cholestane + [Reduced NADPH---hemoprotein reductase] + Oxygen <=> 3alpha,7alpha,12alpha-Trihydroxy-5beta-cholestane + [Oxidized NADPH---hemoprotein reductase] + H2O (R07204, EC 1.14.14.139). Catalysed by sterol 12-alpha-hydroxylase: 117036539.
Chenodeoxycholoyl-CoA <=> Chenodeoxycholate. Chenodeoxycholoyl-CoA + AMP + Diphosphate <=> Chenodeoxycholate + CoA + ATP (R08743, EC 6.2.1.7). Catalysed by solute carrier family 27 (fatty acid transporter), member 5: SLC27A5.
Episterol <=> 5,7,24(28)-Ergostatrienol. Episterol + 2 Ferrocytochrome b5 + Oxygen + 2 H+ <=> 5,7,24(28)-Ergostatrienol + 2 Ferricytochrome b5 + 2 H2O (R07505). Catalysed by Delta7-sterol 5-desaturase: SC5D.
24-Methylenecholesterol <=> 24-epi-Campesterol. 24-Methylenecholesterol + NADPH + H+ <=> 24-epi-Campesterol + NADP+ (R11096, EC 1.3.1.-). Catalysed by Delta24-sterol reductase: DHCR24.
beta-Alanine <=> beta-Alanyl-L-lysine. ATP + L-Lysine + beta-Alanine <=> ADP + Orthophosphate + beta-Alanyl-L-lysine (R00910, EC 6.3.2.11). Catalysed by carnosine synthase: CARNS1 (117029820).
beta-Alanine <=> Carnosine. ATP + L-Histidine + beta-Alanine <=> ADP + Orthophosphate + Carnosine (R01164, EC 6.3.2.11). Catalysed by carnosine synthase: CARNS1.
Carnosine <=> beta-Alanyl-N(pi)-methyl-L-histidine. S-Adenosyl-L-methionine + Carnosine <=> S-Adenosyl-L-homocysteine + beta-Alanyl-N(pi)-methyl-L-histidine (R02144, EC 2.1.1.22). Catalysed by carnosine N-methyltransferase: CARNMT1 (117032258).
beta-Alanine <=> Carnosine. Carnosine + H2O <=> beta-Alanine + L-Histidine (R01166, EC 3.4.13.18, 3.4.13.20). Catalysed by beta-Ala-His dipeptidase: CNDP1 (117011739); cytosolic nonspecific dipeptidase: CNDP2 (117011740).
beta-Alanine + N(pi)-Methyl-L-histidine <=> beta-Alanyl-N(pi)-methyl-L-histidine. ATP + N(pi)-Methyl-L-histidine + beta-Alanine <=> ADP + Orthophosphate + beta-Alanyl-N(pi)-methyl-L-histidine (R03286, EC 6.3.2.11). Catalysed by carnosine synthase: CARNS1.
beta-Alanine + N(pi)-Methyl-L-histidine <=> beta-Alanyl-N(pi)-methyl-L-histidine. beta-Alanyl-N(pi)-methyl-L-histidine + H2O <=> beta-Alanine + N(pi)-Methyl-L-histidine (R03288, EC 3.4.13.20). Catalysed by beta-Ala-His dipeptidase: CNDP1.
3-Oxopropanoate <=> beta-Alanine. beta-Alanine + 2-Oxoglutarate <=> 3-Oxopropanoate + L-Glutamate (R00908, EC 2.6.1.19). Catalysed by 4-aminobutyrate aminotransferase / (S)-3-amino-2-methylpropionate transaminase: ABAT.
Propanoyl-CoA <=> (S)-Methylmalonyl-CoA. (S)-Methylmalonyl-CoA <=> Propanoyl-CoA + CO2 (R00923, EC 4.1.1.-). Catalysed by ethylmalonyl-CoA/methylmalonyl-CoA decarboxylase: ECHDC1 (117020475).
Methylmalonate <=> (R)-Methylmalonyl-CoA. Methylmalonate + CoA + ATP <=> (R)-Methylmalonyl-CoA + AMP + Diphosphate (R03383, EC 6.2.1.-). Catalysed by malonyl-CoA/methylmalonyl-CoA synthetase: ACSF3 (117035240).
Propanoyl-CoA <=> 2-Methylacetoacetyl-CoA. Propanoyl-CoA + Acetyl-CoA <=> CoA + 2-Methylacetoacetyl-CoA (R00927, EC 2.3.1.16). Catalysed by acetyl-CoA acyltransferase 2: ACAA2; acetyl-CoA acyltransferase: HADHB; acetyl-CoA acyltransferase 1: ACAA1.
Propanoyl-CoA <=> Enzyme N6-(S-propyldihydrolipoyl)lysine. Propanoyl-CoA + Enzyme N6-(dihydrolipoyl)lysine <=> CoA + Enzyme N6-(S-propyldihydrolipoyl)lysine (R10998, EC 2.3.1.168). Catalysed by 2-oxoisovalerate dehydrogenase E2 component (dihydrolipoyl transacylase): DBT.
2,5-Dichloro-4-oxohex-2-enedioate <=> 2,5-Dichloro-carboxymethylenebut-2-en-4-olide. 2,5-Dichloro-carboxymethylenebut-2-en-4-olide + H2O <=> 2,5-Dichloro-4-oxohex-2-enedioate (R06835, EC 3.1.1.45). Catalysed by carboxymethylenebutenolidase: CMBL (117025277).
L-Glutamate <=> L-Glutamine. L-Glutamine + H2O <=> L-Glutamate + Ammonia (R00256, EC 3.5.1.2, 6.3.5.5). Catalysed by glutaminase: GLS (117025726), GLS2 (117028480); carbamoyl-phosphate synthase / aspartate carbamoyltransferase / dihydroorotase: CAD.
2-Oxoglutaramate <=> 2-Oxoglutarate. 2-Oxoglutaramate + H2O <=> 2-Oxoglutarate + Ammonia (R00269, EC 3.5.1.3). Catalysed by omega-amidase: NIT2 (117013583).
L-Glutamate <=> (S)-1-Pyrroline-5-carboxylate. (S)-1-Pyrroline-5-carboxylate + NAD+ + 2 H2O <=> L-Glutamate + NADH + H+ (R00707, EC 1.2.1.88). Catalysed by 1-pyrroline-5-carboxylate dehydrogenase: ALDH4A1.
2-Oxoglutarate <=> L-Glutamate. L-Glutamate + NAD+ + H2O <=> 2-Oxoglutarate + Ammonia + NADH + H+ (R00243, EC 1.4.1.3). Catalysed by glutamate dehydrogenase (NAD(P)+): 117026142, GLUD1.
Glycine + 2-Oxoglutarate <=> Glyoxylate + L-Glutamate. Glycine + H2O + Oxygen <=> Glyoxylate + Ammonia + Hydrogen peroxide (R00366, EC 1.4.3.3). Catalysed by D-amino-acid oxidase: DAO (117017372).
Glyoxylate <=> Glycolate. Glycolate + NADP+ <=> Glyoxylate + NADPH + H+ (R00465, EC 1.1.1.79). Catalysed by glyoxylate/hydroxypyruvate reductase: GRHPR.
Glyoxylate <=> (4R)-4-Hydroxy-2-oxoglutarate. (4R)-4-Hydroxy-2-oxoglutarate <=> Pyruvate + Glyoxylate (R00471, EC 4.1.3.16). Catalysed by 4-hydroxy-2-oxoglutarate aldolase: HOGA1 (117036234).
(4R)-4-Hydroxy-2-oxoglutarate <=> L-erythro-4-Hydroxyglutamate. L-erythro-4-Hydroxyglutamate + 2-Oxoglutarate <=> (4R)-4-Hydroxy-2-oxoglutarate + L-Glutamate (R05052, EC 2.6.1.1). Catalysed by aspartate aminotransferase, cytoplasmic: GOT1; aspartate aminotransferase, mitochondrial: GOT2.
L-erythro-4-Hydroxyglutamate <=> L-1-Pyrroline-3-hydroxy-5-carboxylate. L-1-Pyrroline-3-hydroxy-5-carboxylate + NAD+ + 2 H2O <=> L-erythro-4-Hydroxyglutamate + NADH + H+ (R04444, EC 1.2.1.88). Catalysed by 1-pyrroline-5-carboxylate dehydrogenase: ALDH4A1.
L-erythro-4-Hydroxyglutamate <=> L-1-Pyrroline-3-hydroxy-5-carboxylate. L-1-Pyrroline-3-hydroxy-5-carboxylate + NADP+ + 2 H2O <=> L-erythro-4-Hydroxyglutamate + NADPH + H+ (R04445, EC 1.2.1.88). Catalysed by 1-pyrroline-5-carboxylate dehydrogenase: ALDH4A1.
L-erythro-4-Hydroxyglutamate <=> L-4-Hydroxyglutamate semialdehyde. L-erythro-4-Hydroxyglutamate + NADH + H+ <=> L-4-Hydroxyglutamate semialdehyde + NAD+ + H2O (R05051, EC 1.2.1.88). Catalysed by 1-pyrroline-5-carboxylate dehydrogenase: ALDH4A1.
L-Serine + Glyoxylate <=> Glycine + Hydroxypyruvate. L-Serine + Pyruvate <=> Hydroxypyruvate + L-Alanine (R00585, EC 2.6.1.51). Catalysed by alanine-glyoxylate transaminase / serine-glyoxylate transaminase / serine-pyruvate transaminase: AGXT.
Pyridoxine <=> Pyridoxine phosphate. ATP + Pyridoxine <=> ADP + Pyridoxine phosphate (R01909, EC 2.7.1.35). Catalysed by pyridoxine kinase: PDXK (117031811).
Pyridoxine <=> Pyridoxine phosphate. Pyridoxine + Orthophosphate <=> Pyridoxine phosphate + H2O (R01911, EC 3.1.3.74). Catalysed by pyridoxal phosphatase: PDXP (117029236); pyridoxal phosphate phosphatase PHOSPHO2: PHOSPHO2 (117026361).
Hydroxypyruvate <=> 2-Hydroxy-3-oxopropanoate (R01394, EC 5.3.1.22). Catalysed by hydroxypyruvate isomerase: HYI (117027009).
Glycine <=> L-2-Amino-3-oxobutanoic acid. Acetyl-CoA + Glycine <=> CoA + L-2-Amino-3-oxobutanoic acid (R00371, EC 2.3.1.29). Catalysed by glycine C-acetyltransferase: GCAT (117029390).
L-Threonine <=> L-2-Amino-3-oxobutanoic acid. L-Threonine + NAD+ <=> L-2-Amino-3-oxobutanoic acid + NADH + H+ (R01465, EC 1.1.1.103). Catalysed by threonine 3-dehydrogenase: 117037487.
L-Aspartate <=> N-Acetyl-L-aspartate. Acetyl-CoA + L-Aspartate <=> CoA + N-Acetyl-L-aspartate (R00487, EC 2.3.1.17). Catalysed by aspartate N-acetyltransferase: ASPNAT (117022031).
L-Aspartate <=> N-Acetyl-L-aspartate. N-Acetyl-L-aspartate + H2O <=> Acetate + L-Aspartate (R00488, EC 3.5.1.15). Catalysed by aspartoacylase: ASPA (117013871).
Acetate <=> Acetyl-CoA. Acetyl-CoA + H2O <=> CoA + Acetate (R00227, EC 3.1.2.1). Catalysed by acetyl-CoA hydrolase: ACOT12 (117024718).
Acetate <=> Acetyl adenylate. ATP + Acetate <=> Diphosphate + Acetyl adenylate (R00316, EC 6.2.1.1). Catalysed by acetyl-CoA synthetase: ACSS2, ACSS1.
Acetyl adenylate <=> Acetyl-CoA. Acetyl adenylate + CoA <=> AMP + Acetyl-CoA (R00236, EC 6.2.1.1). Catalysed by acetyl-CoA synthetase: ACSS2, ACSS1.
Acetaldehyde <=> Acetate. Acetaldehyde + NAD+ + H2O <=> Acetate + NADH + H+ (R00710, EC 1.2.1.3). Catalysed by aldehyde dehydrogenase (NAD+): ALDH3A2, ALDH2, ALDH1B1, ALDH16A1; aldehyde dehydrogenase family 9 member A1: ALDH9A1; aldehyde dehydrogenase family 7 member A1: ALDH7A1.
Acetaldehyde <=> Acetate. Acetaldehyde + NADP+ + H2O <=> Acetate + NADPH + H+ (R00711, EC 1.2.1.5). Catalysed by aldehyde dehydrogenase (NAD(P)+): ALDH3A1, 117029794, ALDH3B1.
Pyruvate <=> (R)-Lactate. (R)-Lactate + 2 Ferricytochrome c <=> Pyruvate + 2 Ferrocytochrome c + 2 H+ (R00197, EC 1.1.2.4). Catalysed by D-lactate dehydrogenase (cytochrome): LDHD (117034658).
Acetyl phosphate <=> Acetate. Acetyl phosphate + H2O <=> Acetate + Orthophosphate (R00317, EC 3.6.1.7). Catalysed by acylphosphatase: ACYP2 (117032674).
Pyruvate <=> Acetyl-CoA. Pyruvate + CoA + NAD+ <=> Acetyl-CoA + CO2 + NADH + H+ (R00209, EC 1.2.1.104). Catalysed by pyruvate dehydrogenase E1 component subunit alpha: PDHA2 (117022395), PDHA1 (117022786); pyruvate dehydrogenase E1 component subunit beta: PDHB (117036892); dihydrolipoyl dehydrogenase: DLD; pyruvate dehydrogenase E2 component (dihydrolipoyllysine-residue acetyltransferase): DLAT (117031291).
Pyruvate <=> (S)-Lactate. (S)-Lactate + NAD+ <=> Pyruvate + NADH + H+ (R00703, EC 1.1.1.27). Catalysed by L-lactate dehydrogenase: 117012103, 117020741, 117025198, LDHB (117029227), 117029673, 117030307, 117030373, 117033104, 117034307, 117034517, 117038106.
Pyruvate <=> L-Cysteine. L-Cysteine + H2O <=> Hydrogen sulfide + Pyruvate + Ammonia (R00782, EC 4.4.1.1, 4.4.1.13). Catalysed by kynurenine---oxoglutarate transaminase / cysteine-S-conjugate beta-lyase / glutamine---phenylpyruvate transaminase: KYAT3, KYAT1; cystathionine gamma-lyase: 117016100, CTH.
L-Cystine <=> Thiocysteine. L-Cystine + H2O <=> Pyruvate + Ammonia + Thiocysteine (R02408, EC 4.4.1.1, 4.4.1.13). Catalysed by kynurenine---oxoglutarate transaminase / cysteine-S-conjugate beta-lyase / glutamine---phenylpyruvate transaminase: KYAT3, KYAT1; cystathionine gamma-lyase: 117016100, CTH.
L-Cysteate <=> 3-Sulfopyruvate. L-Cysteate + 2-Oxoglutarate <=> 3-Sulfopyruvate + L-Glutamate (R02433, EC 2.6.1.1). Catalysed by aspartate aminotransferase, cytoplasmic: GOT1; aspartate aminotransferase, mitochondrial: GOT2.
Pyruvate <=> Mercaptopyruvate. Mercaptopyruvate + Thioredoxin <=> Hydrogen sulfide + Pyruvate + Thioredoxin disulfide (R03105, EC 2.8.1.2). Catalysed by thiosulfate/3-mercaptopyruvate sulfurtransferase: MPST (117028987), TST (117028988).
Mercaptopyruvate <=> L-Cysteine. L-Cysteine + 2-Oxoglutarate <=> Mercaptopyruvate + L-Glutamate (R00895, EC 2.6.1.3). Catalysed by cysteine transaminase: CISD1 (117036425).
3-Sulfinylpyruvate <=> 3-Sulfino-L-alanine. 3-Sulfino-L-alanine + 2-Oxoglutarate <=> 3-Sulfinylpyruvate + L-Glutamate (R02619, EC 2.6.1.1). Catalysed by aspartate aminotransferase, cytoplasmic: GOT1; aspartate aminotransferase, mitochondrial: GOT2.
3-Sulfino-L-alanine <=> L-Cysteine. L-Cysteine + Oxygen <=> 3-Sulfino-L-alanine (R00893, EC 1.13.11.20). Catalysed by cysteine dioxygenase: 117022872, CDO1 (117024932).
L-Cysteine + [Enzyme]-cysteine <=> [Enzyme]-S-sulfanylcysteine. [Enzyme]-cysteine + L-Cysteine <=> [Enzyme]-S-sulfanylcysteine + L-Alanine (R07460, EC 2.8.1.7). Catalysed by cysteine desulfurase: NFS1 (117015889).
3-Sulfino-L-alanine <=> Hypotaurine. 3-Sulfino-L-alanine <=> Hypotaurine + CO2 (R02466, EC 4.1.1.15, 4.1.1.29). Catalysed by glutamate decarboxylase: GAD2, GAD1; sulfinoalanine decarboxylase / aspartate 1-decarboxylase: CSAD, GADL1.
Taurine <=> L-Cysteate. L-Cysteate <=> Taurine + CO2 (R01682, EC 4.1.1.15, 4.1.1.29). Catalysed by glutamate decarboxylase: GAD2, GAD1; sulfinoalanine decarboxylase / aspartate 1-decarboxylase: CSAD, GADL1.
Hypotaurine <=> Taurine. Hypotaurine + NADPH + H+ + Oxygen <=> Taurine + NADP+ + H2O (R12959, EC 1.8.1.-). Catalysed by dimethylaniline monooxygenase (N-oxide forming) / hypotaurine monooxygenase: FMO2 (117014651), FMO1 (117014652), FMO4 (117014833), FMO5 (117014857), 117015160, FMO3 (117015466).
Mercaptopyruvate <=> L-Cysteine. L-Cysteine + 2-Oxoglutarate <=> Mercaptopyruvate + Glutamate (R00896, EC 2.6.1.1). Catalysed by aspartate aminotransferase, cytoplasmic: GOT1; aspartate aminotransferase, mitochondrial: GOT2.
Phosphoenolpyruvate <=> Pyruvate. Nucleoside triphosphate + Pyruvate <=> NDP + Phosphoenolpyruvate (R02320, EC 2.7.1.40). Catalysed by pyruvate kinase: PKM; pyruvate kinase isozymes R/L: PKLR.
Oxaloacetate <=> L-Aspartate. L-Aspartate + H2O + Oxygen <=> Oxaloacetate + Ammonia + Hydrogen peroxide (R00357, EC 1.4.3.2). Catalysed by L-amino-acid oxidase: IL4I1.
2-Oxoglutarate <=> Succinyl-CoA. 2-Oxoglutarate + CoA + NAD+ <=> Succinyl-CoA + CO2 + NADH + H+ (R08549, EC 1.2.1.105). Catalysed by 2-oxoglutarate dehydrogenase E1 component: OGDH, OGDHL; dihydrolipoyl dehydrogenase: DLD; 2-oxoglutarate dehydrogenase E2 component (dihydrolipoamide succinyltransferase): DLST.
D-Glutamate <=> D-Glutamine. D-Glutamine + H2O <=> D-Glutamate + Ammonia (R01579, EC 3.5.1.2). Catalysed by glutaminase: GLS, GLS2.
D-Glutamate <=> 5-Oxo-D-proline. D-Glutamate <=> 5-Oxo-D-proline + H2O (R01583, EC 4.2.1.48). Catalysed by D-glutamate cyclase: DGLUCY (117023309).
trans,trans-Farnesyl diphosphate <=> Squalene. 2 trans,trans-Farnesyl diphosphate + NADPH + H+ <=> Squalene + 2 Diphosphate + NADP+ (R06223, EC 2.5.1.21). Catalysed by farnesyl-diphosphate farnesyltransferase: FDFT1.
Lanosterol <=> 4,4-Dimethyl-5alpha-cholesta-8,14,24-trien-3beta-ol. Lanosterol + 6 Reduced ferredoxin + 6 H+ + 3 Oxygen <=> 4,4-Dimethyl-5alpha-cholesta-8,14,24-trien-3beta-ol + Formate + 6 Oxidized ferredoxin + 4 H2O (R12323, EC 1.14.15.36). Catalysed by sterol 14alpha-demethylase: 117012423.
Zymosterol <=> 5alpha-Cholesta-7,24-dien-3beta-ol (R04804, EC 5.3.3.5). Catalysed by cholestenol Delta-isomerase: EBP.
Desmosterol <=> Cholesterol. Cholesterol + NADP+ <=> Desmosterol + H+ + NADPH (R01457, EC 1.3.1.72). Catalysed by Delta24-sterol reductase: DHCR24.
7-Dehydrodesmosterol <=> 7-Dehydrocholesterol. 7-Dehydrodesmosterol + NADPH + H+ <=> 7-Dehydrocholesterol + NADP+ (R07507, EC 1.3.1.72). Catalysed by Delta24-sterol reductase: DHCR24.
Lathosterol <=> 5alpha-Cholesta-7,24-dien-3beta-ol. Lathosterol + NADP+ <=> 5alpha-Cholesta-7,24-dien-3beta-ol + NADPH + H+ (R05703, EC 1.3.1.72). Catalysed by Delta24-sterol reductase: DHCR24.
2-Methylpropanoyl-CoA <=> 2-Methylprop-2-enoyl-CoA. 2-Methylpropanoyl-CoA + Acceptor <=> 2-Methylprop-2-enoyl-CoA + Reduced acceptor (R02661, EC 1.3.8.1, 1.3.8.5, 1.3.8.7, 1.3.99.-). Catalysed by butyryl-CoA dehydrogenase: ACADS; acyl-CoA dehydrogenase: ACADM; short-chain 2-methylacyl-CoA dehydrogenase: 117018663, ACADSB; isobutyryl-CoA dehydrogenase: ACAD8 (117017218).
2-Methylprop-2-enoyl-CoA <=> (S)-3-Hydroxyisobutyryl-CoA. 2-Methylprop-2-enoyl-CoA + H2O <=> (S)-3-Hydroxyisobutyryl-CoA (R04224, EC 4.2.1.17). Catalysed by enoyl-CoA hydratase: ECHS1; enoyl-CoA hydratase / 3-hydroxyacyl-CoA dehydrogenase / 3,2-trans-enoyl-CoA isomerase: EHHADH; enoyl-CoA hydratase / long-chain 3-hydroxyacyl-CoA dehydrogenase: HADHA.
(S)-3-Hydroxyisobutyryl-CoA <=> (S)-3-Hydroxyisobutyrate. (S)-3-Hydroxyisobutyryl-CoA + H2O <=> CoA + (S)-3-Hydroxyisobutyrate (R05064, EC 3.1.2.4). Catalysed by 3-hydroxyisobutyryl-CoA hydrolase: HIBCH.
(S)-3-Hydroxyisobutyrate <=> (S)-Methylmalonate semialdehyde. (S)-3-Hydroxyisobutyrate + NAD+ <=> (S)-Methylmalonate semialdehyde + NADH + H+ (R05066, EC 1.1.1.31). Catalysed by 3-hydroxyisobutyrate dehydrogenase: HIBADH (117012432).
(S)-Methylmalonate semialdehyde <=> Propanoyl-CoA. (S)-Methylmalonate semialdehyde + CoA + NAD+ <=> Propanoyl-CoA + CO2 + NADH + H+ (R00935, EC 1.2.1.27). Catalysed by malonate-semialdehyde dehydrogenase (acetylating) / methylmalonate-semialdehyde dehydrogenase: ALDH6A1.
(S)-Methylmalonate semialdehyde <=> Methylmalonate. (S)-Methylmalonate semialdehyde + NAD+ + H2O <=> Methylmalonate + NADH + H+ (R03869, EC 1.2.1.3). Catalysed by aldehyde dehydrogenase (NAD+): ALDH3A2, ALDH2, ALDH1B1, ALDH16A1; aldehyde dehydrogenase family 9 member A1: ALDH9A1; aldehyde dehydrogenase family 7 member A1: ALDH7A1.
(S)-Methylmalonate semialdehyde <=> Methylmalonate. Methylmalonate + Hydrogen peroxide <=> (S)-Methylmalonate semialdehyde + Oxygen + H2O (R03871, EC 1.2.3.1). Catalysed by aldehyde oxidase: AOX1, 117025942, 117026362.
(S)-Methylmalonate semialdehyde <=> L-3-Aminoisobutanoate. L-3-Aminoisobutanoate + 2-Oxoglutarate <=> (S)-Methylmalonate semialdehyde + L-Glutamate (R04188, EC 2.6.1.22). Catalysed by 4-aminobutyrate aminotransferase / (S)-3-amino-2-methylpropionate transaminase: ABAT.
2-Methylpropanoyl-CoA <=> [Dihydrolipoyllysine-residue (2-methylpropanoyl)transferase] S-(2-methylpropanoyl)dihydrolipoyllysine. 2-Methylpropanoyl-CoA + Enzyme N6-(dihydrolipoyl)lysine <=> CoA + [Dihydrolipoyllysine-residue (2-methylpropanoyl)transferase] S-(2-methylpropanoyl)dihydrolipoyllysine (R02662, EC 2.3.1.168). Catalysed by 2-oxoisovalerate dehydrogenase E2 component (dihydrolipoyl transacylase): DBT.
(9Z,12Z,15Z)-Octadecatrienoic acid <=> Phosphatidylcholine. Phosphatidylcholine + H2O <=> 1-Acyl-sn-glycero-3-phosphocholine + (9Z,12Z,15Z)-Octadecatrienoic acid (R07859, EC 3.1.1.4). Catalysed by secretory phospholipase A2: PLA2G3 (117017628), PLA2G1B (117017782), 117019496, PLA2G12A (117022211), PLA2G5 (117026522), PLA2G2A (117026523), PLA2G2F (117027236), PLA2G2D (117027266), PLA2G2C (117027682), PLA2G2E (117027837), PLA2G12B (117036414); phospholipase B1, membrane-associated: PLB1 (117033394); cytosolic phospholipase A2: PLA2G4A (117014282), PLA2G4F (117022803), PLA2G4E (117022823), PLA2G4D (117023696); calcium-independent phospholipase A2: PLA2G6 (117029004); HRAS-like suppressor 3: 117030140.
Phosphatidylcholine <=> Phosphatidate. Phosphatidylcholine + H2O <=> Phosphatidate + Choline (R01310, EC 3.1.4.4). Catalysed by phospholipase D1/2: PLD2 (117013723), PLD1 (117034828); phospholipase D3/4: PLD4 (117022797), PLD3 (117035081).
Phosphatidylcholine <=> Phosphatidylserine. Phosphatidylcholine + L-Serine <=> Phosphatidylserine + Choline (R07377). Catalysed by phosphatidylserine synthase 1: PTDSS1 (117033668).
(9Z,12Z,15Z)-Octadecatrienoic acid <=> Phosphatidylcholine. Phosphatidylcholine + H2O <=> 2-Acyl-sn-glycero-3-phosphocholine + (9Z,12Z,15Z)-Octadecatrienoic acid (R07860, EC 3.1.1.32). Catalysed by HRAS-like suppressor 3: 117030140.
Phenylpyruvate <=> 2-Hydroxyphenylacetate. Phenylpyruvate + Oxygen <=> 2-Hydroxyphenylacetate + CO2 (R01372, EC 1.13.11.27). Catalysed by 4-hydroxyphenylpyruvate dioxygenase: HPD.
Phenylpyruvate <=> 2-Hydroxy-3-phenylpropenoate (R01378, EC 5.3.2.1). Catalysed by phenylpyruvate tautomerase: MIF (117017586).
L-Phenylalanine <=> Phenylpyruvate. L-Phenylalanine + H2O + Oxygen <=> Phenylpyruvate + Ammonia + Hydrogen peroxide (R00689, EC 1.4.3.2). Catalysed by L-amino-acid oxidase: IL4I1.
